Base excision repair - Proteus mirabilis HI4320
KEGG pathway pmr03410
Organism: Proteus mirabilis HI4320 (Prokaryotes > Bacteria > Enterobacteria > Proteus)
Derived from the reference map by orthology, which does not show that the pathway is active here.
Class: Genetic Information Processing > Replication and repair

## Genes
nth (PMI1310): endonuclease III [K10773; EC 3.2.2.-, 4.2.99.18]
ung (PMI1899): uracil-DNA glycosylase [K03648; EC 3.2.2.27]
mutY (PMI0326): A/G-specific adenine glycosylase [K03575; EC 3.2.2.31]
mutM (PMI3164): formamidopyrimidine-DNA glycosylase [K10563; EC 3.2.2.23, 4.2.99.18]
PMI1239: probable base excision DNA repair protein [K01247; EC 3.2.2.21]
tag (PMI2853): DNA-3-methyladenine DNA glycosylase I [K01246; EC 3.2.2.20]
xthA (PMI1495): exodeoxyribonuclease III [K01142; EC 3.1.11.2]
nfo (PMI0838): endonuclease IV [K01151; EC 3.1.21.2]
polA (PMI2826): DNA polymerase I [K02335; EC 2.7.7.7]
recJ (PMI2010): single-stranded-DNA-specific exonuclease [K07462; EC 3.1.-.-]
ligA (PMI1823): DNA ligase [K01972; EC 6.5.1.2]
